Carbon fixation in photosynthetic organisms - Corynebacterium pseudotuberculosis 48252
KEGG pathway cpse00710
Organism: Corynebacterium pseudotuberculosis 48252 (Prokaryotes > Bacteria > Actinomycetota > Corynebacterium)
Projected from a reference pathway through KEGG orthologs, so not all of it need apply to this organism.
Class: Metabolism > Energy metabolism

CAM (Crassulacean acid metabolism), dark (module M00168, complete in this genome):
Step 1: Phosphoenolpyruvate + CO2 => Oxaloacetate. Orthophosphate + Oxaloacetate <=> H2O + Phosphoenolpyruvate + CO2 (R00345, EC 4.1.1.31). Catalysed by phosphoenolpyruvate carboxylase: CPTA_01677.
Step 2: Oxaloacetate => (S)-Malate. (S)-Malate + NAD+ <=> Oxaloacetate + NADH + H+ (R00342, EC 1.1.1.37). Catalysed by malate dehydrogenase: CPTA_02190.

Reductive pentose phosphate cycle (Calvin cycle) (module M00165, partly present):
Step 1: CO2 + D-Ribulose 1,5-bisphosphate => 3-Phospho-D-glycerate. Reaction R00024. No gene is listed for this step.
Step 2: 3-Phospho-D-glycerate => 3-Phospho-D-glyceroyl phosphate. ATP + 3-Phospho-D-glycerate <=> ADP + 3-Phospho-D-glyceroyl phosphate (R01512, EC 2.7.2.3). Catalysed by phosphoglycerate kinase: CPTA_01679.
Step 3: 3-Phospho-D-glyceroyl phosphate => D-Glyceraldehyde 3-phosphate. D-Glyceraldehyde 3-phosphate + Orthophosphate + NAD+ <=> 3-Phospho-D-glyceroyl phosphate + NADH + H+ (R01061, EC 1.2.1.12). Catalysed by glyceraldehyde 3-phosphate dehydrogenase (phosphorylating): CPTA_01245, CPTA_01680.
Step 4: D-Glyceraldehyde 3-phosphate <=> Glycerone phosphate (R01015, EC 5.3.1.1). Catalysed by triosephosphate isomerase (TIM): CPTA_01678.
Step 5: D-Glyceraldehyde 3-phosphate + Glycerone phosphate => D-Fructose 1,6-bisphosphate. D-Fructose 1,6-bisphosphate <=> Glycerone phosphate + D-Glyceraldehyde 3-phosphate (R01068, EC 4.1.2.13). Catalysed by fructose-bisphosphate aldolase, class II: CPTA_00244.
Step 6: D-Fructose 1,6-bisphosphate => D-Fructose 6-phosphate. D-Fructose 1,6-bisphosphate + H2O <=> D-Fructose 6-phosphate + Orthophosphate (R00762, EC 3.1.3.11). Catalysed by fructose-1,6-bisphosphatase II: CPTA_01292.
Step 7: D-Fructose 6-phosphate + D-Glyceraldehyde 3-phosphate <=> D-Erythrose 4-phosphate + D-Xylulose 5-phosphate (R01067, EC 2.2.1.1). Catalysed by transketolase: CPTA_01671.
Step 8: D-Erythrose 4-phosphate + Glycerone phosphate => Sedoheptulose 1,7-bisphosphate. Sedoheptulose 1,7-bisphosphate <=> Glycerone phosphate + D-Erythrose 4-phosphate (R01829, EC 4.1.2.13). Catalysed by fructose-bisphosphate aldolase, class II: CPTA_00244.
Step 9: From the product of step 7: D-Erythrose 4-phosphate + D-Fructose 6-phosphate => Sedoheptulose 7-phosphate + D-Glyceraldehyde 3-phosphate. Sedoheptulose 7-phosphate + D-Glyceraldehyde 3-phosphate <=> D-Erythrose 4-phosphate + D-Fructose 6-phosphate (R08575, EC 2.2.1.2). Catalysed by transaldolase: CPTA_01672.
Step 10: From the product of step 8: Sedoheptulose 1,7-bisphosphate => Sedoheptulose 7-phosphate. Reaction R01845. No gene is listed for this step.
Step 11: Sedoheptulose 7-phosphate + D-Glyceraldehyde 3-phosphate <=> D-Ribose 5-phosphate + D-Xylulose 5-phosphate (R01641, EC 2.2.1.1). Catalysed by transketolase: CPTA_01671.
Step 12: D-Ribose 5-phosphate <=> D-Ribulose 5-phosphate (R01056, EC 5.3.1.6). Catalysed by ribose 5-phosphate isomerase B: CPTA_02200.
Step 13: From the product of step 11: D-Xylulose 5-phosphate => D-Ribulose 5-phosphate. D-Ribulose 5-phosphate <=> D-Xylulose 5-phosphate (R01529, EC 5.1.3.1). Catalysed by ribulose-phosphate 3-epimerase: CPTA_01690.
Step 14: D-Ribulose 5-phosphate => D-Ribulose 1,5-bisphosphate. Reaction R01523. No gene is listed for this step.

Modules complete in this genome:
CAM (Crassulacean acid metabolism), dark (M00168)
